One subsystem of EMBL GEMs Carnobacterium maltaromaticum LMA28, a genome-scale metabolic model of Carnobacterium maltaromaticum LMA28: 93 reactions and 109 genes.
The model file names no subsystems; reactions are grouped by the subsystem or pathway that their identifiers have in BiGG, VMH, KEGG or MetaCyc, so a group may be only a fragment of its pathway.

reaction | equation | compartment | EC | gene rule | PMID
2  hydroxymethyl phenol transport inout via proton symport | H+ [extracellular space] + 2 Hydroxymethyl phenol [extracellular space] ⇌ H+ [cytosol] + 2 Hydroxymethyl phenol [cytosol] | several | - | - | -
2 Phosphoglycolate transport inout via proton symport | H+ [extracellular space] + 2-Phosphoglycolate [extracellular space] ⇌ 2-Phosphoglycolate [cytosol] + H+ [cytosol] | several | - | - | -
3  AMP transport inout via proton symport | 3'-AMP [extracellular space] + H+ [extracellular space] ⇌ H+ [cytosol] + 3'-AMP [cytosol] | several | - | - | -
3  CMP transport in via proton symport | 3'-cmp [extracellular space] + H+ [extracellular space] ⇌ H+ [cytosol] + 3'-cmp [cytosol] | several | - | - | -
Guanosine 3  phsophate transport inout via proton symport | 3'-GMP [extracellular space] + H+ [extracellular space] ⇌ H+ [cytosol] + 3'-GMP [cytosol] | several | - | - | -
3  UMP transport in via proton symport | 3'-UMP [extracellular space] + H+ [extracellular space] ⇌ H+ [cytosol] + 3'-UMP [cytosol] | several | - | - | -
L arabinitol transport via passive diffusion | L Arabinitol [extracellular space] ⇌ L Arabinitol [cytosol] | several | - | - | -
L-alanine transport via ABC system | ATP [cytosol] + H2O [cytosol] + L-Alanine [extracellular space] → ADP [cytosol] + L-Alanine [cytosol] + H+ [cytosol] + Phosphate [cytosol] | several | - | QOS94_RS11945 [WP_010054383_1] and WP_010054385.1 and QOS94_RS11935 [WP_010054386_1] and QOS94_RS11930 [WP_010054389_1] and WP_015075715.1 | -
L-arabinose transport via proton symport | L-Arabinose [extracellular space] + H+ [extracellular space] ⇌ L-Arabinose [cytosol] + H+ [cytosol] | several | - | QOS94_RS12675 [WP_015075585_1] | -
Arbutin transport via PEPPyr PTS | Phosphoenolpyruvate [cytosol] + Arbutin [extracellular space] → Arbutin 6-phosphate [cytosol] + Pyruvate [cytosol] | several | - | QOS94_RS05135 [WP_010050677_1] and ptsP [WP_010050680_1] and QOS94_RS02845 [WP_010054576_1] | -
L aspartate reversible transport via proton symport | L-Aspartate [extracellular space] + H+ [extracellular space] ⇌ L-Aspartate [cytosol] + H+ [cytosol] | several | - | WP_016356364.1 | -
Calcium efflux  via ABC system | ATP [cytosol] + Calcium [cytosol] + H2O [cytosol] → ADP [cytosol] + H+ [cytosol] + Phosphate [cytosol] + Calcium [extracellular space] | several | 3.6.3, 3.6.3.8 | WP_015077398.1 | -
Cadmium transport out via ABC system | ATP [cytosol] + Cadmium [cytosol] + H2O [cytosol] → ADP [cytosol] + H+ [cytosol] + Phosphate [cytosol] + Cadmium [extracellular space] | several | 3.6.3.46 | WP_016356320.1 or WP_016356323.1 | -
Cellobiose transport via PEP:Pyr PTS | Phosphoenolpyruvate [cytosol] + Cellobiose [extracellular space] → Pyruvate [periplasm] + 6pgg c [cytosol] | several | - | WP_015077611.1 | -
Choline transport via ABC system | ATP [cytosol] + H2O [cytosol] + Choline [extracellular space] → ADP [cytosol] + Choline [cytosol] + H+ [cytosol] + Phosphate [cytosol] | several | - | (QOS94_RS11155 [WP_010051162_1] and WP_015075866.1) or (QOS94_RS09205 [WP_010049555_1] and QOS94_RS09200 [WP_015076193_1] and QOS94_RS09190 [WP_015076196_1] and QOS94_RS09195 [WP_016356416_1]) | -
Cobalt transport via ABC system | ATP [cytosol] + H2O [cytosol] + Co2+ [extracellular space] → ADP [cytosol] + Co2+ [cytosol] + H+ [cytosol] + Phosphate [cytosol] | several | - | (WP_015075399.1 and WP_015075400.1) or (QOS94_RS01220 [WP_010052098_1] and QOS94_RS01230 [WP_010052101_1] and WP_015077763.1) | -
COAt | CoA [extracellular space] ⇌ CoA [cytosol] | several | - | - | -
L-carnitine transport via ABC system | ATP [cytosol] + H2O [cytosol] + L-Carnitine [extracellular space] → ADP [cytosol] + L-Carnitine [cytosol] + H+ [cytosol] + Phosphate [cytosol] | several | - | (QOS94_RS11155 [WP_010051162_1] and WP_015075866.1) or (QOS94_RS09205 [WP_010049555_1] and QOS94_RS09200 [WP_015076193_1] and QOS94_RS09190 [WP_015076196_1] and QOS94_RS09195 [WP_016356416_1]) | -
Copper export via ATPase | ATP [cytosol] + Cu2+ [cytosol] + H2O [cytosol] → ADP [cytosol] + H+ [cytosol] + Phosphate [cytosol] + Cu2+ [extracellular space] | several | 3.6.3.4 | QOS94_RS09295 [WP_010049511_1] or WP_016356524.1 | -
Dodecanoate transport via proton symport | Dodecanoate (n-C12:0) [periplasm] + H+ [periplasm] → Dodecanoate (n-C12:0) [cytosol] + H+ [cytosol] | several | - | - | -
Dextrin transport in via proton symport | H+ [extracellular space] + Dextrin [extracellular space] → H+ [cytosol] + Dextrin [cytosol] | several | - | - | -
Dipeptide transport via ABC system  cgly | ATP [cytosol] + H2O [cytosol] + Cys-Gly [extracellular space] → ADP [cytosol] + Cys-Gly [cytosol] + H+ [cytosol] + Phosphate [cytosol] | several | - | opp3b [WP_010050719_1] and opp3C [WP_010050721_1] and QOS94_RS05275 [WP_010050723_1] and QOS94_RS10405 [WP_010051868_1] | -
Ethanolamine transport inout via proton symport | Ethanolamine [extracellular space] + H+ [extracellular space] → Ethanolamine [cytosol] + H+ [cytosol] | several | - | eutH [WP_010053977_1] | -
Iron (II) transport via ABC system | ATP [cytosol] + H2O [cytosol] + Fe2+ [extracellular space] → ADP [cytosol] + Fe2+ [cytosol] + H+ [cytosol] + Phosphate [cytosol] | several | - | WP_010053031.1 or feoB [WP_015076639_1] | -
Folate transport via proton simport | H+ [extracellular space] + Folate [extracellular space] ⇌ H+ [cytosol] + Folate [cytosol] | several | - | - | -
Formate transport in via proton symport | Formate [extracellular space] + H+ [extracellular space] → Formate [cytosol] + H+ [cytosol] | several | - | QOS94_RS02955 [WP_010051262_1] | -
D-fructose transport via PEP:Pyr PTS | Phosphoenolpyruvate [cytosol] + D-Fructose [extracellular space] → D-Fructose 1-phosphate [cytosol] + Pyruvate [cytosol] | several | - | WP_015076621.1 or WP_015077550.1 or (WP_010052709.1 and WP_015077549.1) or (QOS94_RS05135 [WP_010050677_1] and ptsP [WP_010050680_1] and WP_015076621.1) | -
Fumarate reversible transport via symport | Fumarate [extracellular space] + H+ [extracellular space] ⇌ Fumarate [cytosol] + H+ [cytosol] | several | - | WP_016356364.1 | -
D-galactose transport via ABC system | ATP [cytosol] + H2O [cytosol] + D-Galactose [extracellular space] → ADP [cytosol] + D-Galactose [cytosol] + H+ [cytosol] + Phosphate [cytosol] | several | 3.6.3.17 | WP_015076939.1 or (WP_010050749.1 and QOS94_RS05360 [WP_010050751_1] and WP_015076939.1) | -
D-galacturonate transport via proton symport, reversible | D-Galacturonate [extracellular space] + H+ [extracellular space] ⇌ D-Galacturonate [cytosol] + H+ [cytosol] | several | - | WP_015075542.1 | -
D-glucosamine transport via PEP:Pyr PTS | Phosphoenolpyruvate [cytosol] + D-Glucosamine [extracellular space] → D-Glucosamine 6-phosphate [cytosol] + Pyruvate [cytosol] | several | - | QOS94_RS05135 [WP_010050677_1] and ptsP [WP_010050680_1] and QOS94_RS12410 [WP_010053222_1] | -
Gamma butyrobetaine transport in via ABC system | ATP [cytosol] + H2O [cytosol] + Gamma-butyrobetaine [extracellular space] → ADP [cytosol] + Gamma-butyrobetaine [cytosol] + H+ [cytosol] + Phosphate [cytosol] | several | - | QOS94_RS09205 [WP_010049555_1] and QOS94_RS09200 [WP_015076193_1] and QOS94_RS09190 [WP_015076196_1] and QOS94_RS09195 [WP_016356416_1] | -
D gluconate transport via proton symport | H+ [extracellular space] + D Gluconate [extracellular space] → H+ [cytosol] + D Gluconate [cytosol] | several | - | WP_015075514.1 | -
D-gluconate transport via proton symport, reversible | D-Gluconate [extracellular space] + H+ [extracellular space] ⇌ D-Gluconate [cytosol] + H+ [cytosol] | several | - | WP_015075514.1 | -
D-glucose transport via PEP:Pyr PTS | Phosphoenolpyruvate [cytosol] + D-Glucose [extracellular space] → D-Glucose 6-phosphate [cytosol] + Pyruvate [cytosol] | several | - | WP_015075128.1 or (QOS94_RS05135 [WP_010050677_1] and ptsP [WP_010050680_1] and QOS94_RS12410 [WP_010053222_1]) | -
D-glucuronate transport via proton symport, reversible | D-Glucuronate [extracellular space] + H+ [extracellular space] ⇌ D-Glucuronate [cytosol] + H+ [cytosol] | several | - | WP_015075542.1 | -
L-glutamine transport via ABC system | ATP [cytosol] + H2O [cytosol] + L-Glutamine [extracellular space] → ADP [cytosol] + L-Glutamine [cytosol] + H+ [cytosol] + Phosphate [cytosol] | several | 3.6.3.21 | (WP_010054089.1 and WP_015075901.1 and WP_016356365.1) or (QOS94_RS11145 [WP_010051165_1] and WP_010051168.1 and QOS94_RS11140 [WP_015075867_1] and WP_015075868.1) | -
L-glutamate transport via ABC system | ATP [cytosol] + H2O [cytosol] + L-Glutamate [extracellular space] → ADP [cytosol] + L-Glutamate [cytosol] + H+ [cytosol] + Phosphate [cytosol] | several | 3.6.3.21 | QOS94_RS06580 [WP_010052986_1] and QOS94_RS06585 [WP_010052989_1] | -
L glutamate transport via proton symport  reversible | L-Glutamate [extracellular space] + H+ [extracellular space] ⇌ L-Glutamate [cytosol] + H+ [cytosol] | several | - | WP_015075734.1 or WP_016356364.1 | -
Glucan transport via ATP transporter | ATP [cytosol] + H2O [cytosol] + Beta-1,3/1,4-glucan (Barley, n=6, Glc beta1->3,4 Glc) [extracellular space] → ADP [cytosol] + H+ [cytosol] + Phosphate [cytosol] + Beta-1,3/1,4-glucan (Barley, n=6, Glc beta1->3,4 Glc) [cytosol] | several | - | - | -
Glucan transport via ATP transporter | ATP [cytosol] + H2O [cytosol] + Beta-1,3/1,4-glucan (Barley, n=4, Glc beta1->3,4 Glc) [extracellular space] → ADP [cytosol] + H+ [cytosol] + Phosphate [cytosol] + Beta-1,3/1,4-glucan (Barley, n=4, Glc beta1->3,4 Glc) [cytosol] | several | - | - | -
Na+/glutamate symport | L-Glutamate [extracellular space] + Sodium [extracellular space] → L-Glutamate [cytosol] + Sodium [cytosol] | several | - | QOS94_RS12965 [WP_010049787_1] or WP_015075734.1 | -
Glycine betaine transport via ABC system | ATP [cytosol] + H2O [cytosol] + Glycine betaine [extracellular space] → ADP [cytosol] + Glycine betaine [cytosol] + H+ [cytosol] + Phosphate [cytosol] | several | - | (QOS94_RS11155 [WP_010051162_1] and WP_015075866.1) or (QOS94_RS09340 [WP_010049497_1] and WP_010049501.1 and QOS94_RS09335 [WP_015076174_1]) or (QOS94_RS09205 [WP_010049555_1] and QOS94_RS09200 [WP_015076193_1] and QOS94_RS09190 [WP_015076196_1] and QOS94_RS09195 [WP_016356416_1]) | -
Glycine betaine transport via proton symport, reversible | Glycine betaine [extracellular space] + H+ [extracellular space] ⇌ Glycine betaine [cytosol] + H+ [cytosol] | several | - | - | -
Sn-Glycerol 3-phosphate transport via ABC system | ATP [cytosol] + H2O [cytosol] + Glycerol 3-phosphate [extracellular space] → ADP [cytosol] + Glycerol 3-phosphate [cytosol] + H+ [cytosol] + Phosphate [cytosol] | several | 3.6.3.20 | QOS94_RS02215 [WP_010052719_1] and WP_015077545.1 and QOS94_RS02210 [WP_015077546_1] | -
Glycerol transport via uniport (facilitated diffusion) | Glycerol [extracellular space] → Glycerol [cytosol] | several | - | WP_015075885.1 | -
L histidine reversible transport via proton symport | H+ [extracellular space] + L-Histidine [extracellular space] ⇌ H+ [cytosol] + L-Histidine [cytosol] | several | - | - | -
Ydroxyphenylacetate transport in via proton symporter | H+ [extracellular space] + 4-Hydroxyphenylacetate [extracellular space] ⇌ H+ [cytosol] + 4-Hydroxyphenylacetate [cytosol] | several | - | - | -
Hydroquinone transport inout via proton symport | H+ [extracellular space] + Hydroquinone [extracellular space] ⇌ H+ [cytosol] + Hydroquinone [cytosol] | several | - | - | -
L-isoleucine transport via ABC system | ATP [cytosol] + H2O [cytosol] + L-Isoleucine [extracellular space] → ADP [cytosol] + H+ [cytosol] + L-Isoleucine [cytosol] + Phosphate [cytosol] | several | - | QOS94_RS11945 [WP_010054383_1] and WP_010054385.1 and QOS94_RS11935 [WP_010054386_1] and QOS94_RS11930 [WP_010054389_1] and WP_015075715.1 | -
Lactose transport via PEP:Pyr PTS | Phosphoenolpyruvate [cytosol] + Lactose [extracellular space] → Pyruvate [cytosol] + Lactose-6-phosphate [cytosol] | several | - | - | -
L-leucine transport via ABC system | ATP [cytosol] + H2O [cytosol] + L-Leucine [extracellular space] → ADP [cytosol] + H+ [cytosol] + L-Leucine [cytosol] + Phosphate [cytosol] | several | - | QOS94_RS11945 [WP_010054383_1] and WP_010054385.1 and QOS94_RS11935 [WP_010054386_1] and QOS94_RS11930 [WP_010054389_1] and WP_015075715.1 | -
Laminoribiose transport via ABC-transporter | ATP [cytosol] + H2O [cytosol] + Laminaribiose [extracellular space] → ADP [cytosol] + H+ [cytosol] + Phosphate [cytosol] + Laminaribiose [cytosol] | several | - | - | -
L malate reversible transport via proton symport | H+ [extracellular space] + L-Malate [extracellular space] ⇌ H+ [cytosol] + L-Malate [cytosol] | several | - | WP_016356364.1 | -
Namalate symporter | L-Malate [extracellular space] + Sodium [extracellular space] → L-Malate [cytosol] + Sodium [cytosol] | several | - | WP_015075110.1 | -
Maltose transport via ABC system | ATP [cytosol] + H2O [cytosol] + Maltose [extracellular space] → ADP [cytosol] + H+ [cytosol] + Maltose [cytosol] + Phosphate [cytosol] | several | 3.6.3.19 | QOS94_RS04610 [WP_010052148_1] and WP_015077045.1 and WP_015077046.1 | -
MALTHPabc | ATP [cytosol] + H2O [cytosol] + Maltoheptaose [extracellular space] → ADP [cytosol] + H+ [cytosol] + Maltoheptaose [cytosol] + Phosphate [cytosol] | several | - | - | -
Maltose transport via PEP:Pyr PTS | Phosphoenolpyruvate [cytosol] + Maltose [extracellular space] → Maltose 6'-phosphate [cytosol] + Pyruvate [cytosol] | several | - | QOS94_RS05135 [WP_010050677_1] and ptsP [WP_010050680_1] and WP_010053215.1 | -
D-mannose transport via PEP:Pyr PTS | Phosphoenolpyruvate [cytosol] + D-Mannose [extracellular space] → D-Mannose 6-phosphate [cytosol] + Pyruvate [cytosol] | several | - | WP_015077549.1 or (QOS94_RS05135 [WP_010050677_1] and ptsP [WP_010050680_1] and QOS94_RS02285 [WP_015077533_1]) | -
L-methionine transport via ABC system | ATP [cytosol] + H2O [cytosol] + L-Methionine [extracellular space] → ADP [cytosol] + H+ [cytosol] + L-Methionine [cytosol] + Phosphate [cytosol] | several | - | (QOS94_RS11380 [WP_010051007_1] and WP_010051010.1 and WP_015075816.1) or (QOS94_RS03245 [WP_010051349_1] and QOS94_RS03250 [WP_010051351_1] and QOS94_RS03255 [WP_010051353_1]) | -
L methionine S oxide transport via ABC system | ATP [cytosol] + H2O [cytosol] + L Methionine S oxide [extracellular space] → ADP [cytosol] + H+ [cytosol] + Phosphate [cytosol] + L Methionine S oxide [cytosol] | several | - | QOS94_RS11380 [WP_010051007_1] and WP_010051010.1 and WP_015075816.1 | -
L methionine R oxide transport via ABC system | ATP [cytosol] + H2O [cytosol] + L methionine R oxide [extracellular space] → ADP [cytosol] + H+ [cytosol] + Phosphate [cytosol] + L methionine R oxide [cytosol] | several | - | QOS94_RS11380 [WP_010051007_1] and WP_010051010.1 and WP_015075816.1 | -
Magnesium transport via ABC system | ATP [cytosol] + H2O [cytosol] + Magnesium [extracellular space] → ADP [cytosol] + H+ [cytosol] + Magnesium [cytosol] + Phosphate [cytosol] | several | 3.6.3.2 | WP_015076773.1 | -
Magnesium transport in/out via permease (no H+) | Magnesium [extracellular space] → Magnesium [cytosol] | several | - | mgtE [WP_010050651_1] or WP_016356285.1 | -
Manganese transport via ABC system | ATP [cytosol] + H2O [cytosol] + Mn2+ [extracellular space] → ADP [cytosol] + H+ [cytosol] + Mn2+ [cytosol] + Phosphate [cytosol] | several | 3.6.3.35 | WP_015077926.1 | -
Mannitol transport via PEP:Pyr PTS | Phosphoenolpyruvate [cytosol] + D-Mannitol [extracellular space] → D-Mannitol 1-phosphate [cytosol] + Pyruvate [cytosol] | several | - | QOS94_RS05135 [WP_010050677_1] and ptsP [WP_010050680_1] and WP_015076480.1 | -
Manganese transport in via proton symport | H+ [extracellular space] + Mn2+ [extracellular space] → H+ [cytosol] + Mn2+ [cytosol] | several | - | WP_015076353.1 | -
Sodium proton antiporter (H:NA is 2) | Sodium [cytosol] + 2 H+ [extracellular space] → 2 H+ [cytosol] + Sodium [extracellular space] | several | - | WP_015076693.1 | -
O-antigen unit (O5) translocase | H+ [periplasm] + Undecaprenyl diphosphate galactose-rhamnose-mannose-abequose-acetyl [cytosol] → H+ [cytosol] + Undecaprenyl diphosphate galactose-rhamnose-mannose-abequose-acetyl [periplasm] | several | - | - | -
O-antigen unit (O5) translocase | Undecaprenyl diphosphate galactose-rhamnose-mannose-abequose-acetyl [periplasm] → Undecaprenyl diphosphate galactose-rhamnose-mannose-abequose-acetyl [extracellular space] | several | - | - | -
Octadecanoate transport via proton symport | H+ [periplasm] + Octadecanoate (n-C18:0) [periplasm] → H+ [cytosol] + Octadecanoate (n-C18:0) [cytosol] | several | - | - | -
Octadecenoate transport via proton symport | H+ [periplasm] + Octadecenoate (n-C18:1) [periplasm] → H+ [cytosol] + Octadecenoate (n-C18:1) [cytosol] | several | - | - | -
Pdima translocase | Phthiocerol dimycocerosate A (Mtb) [cytosol] → Phthiocerol dimycocerosate A (Mtb) [extracellular space] | several | - | - | -
Phosphate transport via ABC system | ATP [cytosol] + H2O [cytosol] + Phosphate [extracellular space] → ADP [cytosol] + H+ [cytosol] + 2 Phosphate [cytosol] | several | 3.6.3.27 | pstB [WP_010051580_1] or (QOS94_RS03990 [WP_010051573_1] and pstC [WP_010051576_1] and WP_010051578.1 and pstB [WP_010051580_1]) | -
L-proline transport via ABC system | ATP [cytosol] + H2O [cytosol] + L-Proline [extracellular space] → ADP [cytosol] + H+ [cytosol] + Phosphate [cytosol] + L-Proline [cytosol] | several | - | QOS94_RS11155 [WP_010051162_1] and WP_015075866.1 | -
Putrescine transport via ABC system | ATP [cytosol] + H2O [cytosol] + Putrescine [extracellular space] → ADP [cytosol] + H+ [cytosol] + Phosphate [cytosol] + Putrescine [cytosol] | several | 3.6.3.31 | QOS94_RS14915 [WP_010051966_1] and WP_015075485.1 and WP_015075486.1 and WP_015077814.1 | -
Raffinose transport in via proton symport | H+ [extracellular space] + Raffinose [extracellular space] → H+ [cytosol] + Raffinose [cytosol] | several | - | - | -
Riboflavin transport in via proton symport | H+ [extracellular space] + Riboflavin [extracellular space] → H+ [cytosol] + Riboflavin [cytosol] | several | - | QOS94_RS08820 [WP_015076251_1] | -
Salicin transport via PEP:Pyr PTS | Phosphoenolpyruvate [cytosol] + Salicin [extracellular space] → Pyruvate [cytosol] + Salicin 6-phosphate [cytosol] | several | - | QOS94_RS05135 [WP_010050677_1] and ptsP [WP_010050680_1] and QOS94_RS02845 [WP_010054576_1] | -
Sulfate transport in via proton symport | H+ [extracellular space] + Sulfate [extracellular space] → H+ [cytosol] + Sulfate [cytosol] | several | - | WP_015076337.1 | -
Spermidine transport via ABC system | ATP [cytosol] + H2O [cytosol] + Spermidine [extracellular space] → ADP [cytosol] + H+ [cytosol] + Phosphate [cytosol] + Spermidine [cytosol] | several | 3.6.3.31 | (QOS94_RS14915 [WP_010051966_1] and WP_015075485.1 and WP_015075486.1 and WP_015077814.1) or (QOS94_RS14035 [WP_010053911_1] and WP_010053912.1 and QOS94_RS14025 [WP_010053913_1] and WP_015075404.1) | -
Sulfur diffusion | Sulfur [extracellular space] ⇌ Sulfur [cytosol] | several | - | none (spontaneous) | -
Succinate efflux via proton symport | H+ [cytosol] + Succinate [cytosol] → H+ [extracellular space] + Succinate [extracellular space] | several | - | WP_015076089.1 | -
Sucrose transport via PEP:Pyr PTS | Phosphoenolpyruvate [cytosol] + Sucrose [extracellular space] → Pyruvate [cytosol] + Sucrose 6-phosphate [cytosol] | several | - | WP_015075472.1 or (QOS94_RS05135 [WP_010050677_1] and ptsP [WP_010050680_1] and WP_015075599.1) | -
Thymine transport inout via proton symport | H+ [extracellular space] + Thymine [extracellular space] ⇌ H+ [cytosol] + Thymine [cytosol] | several | - | - | -
Trehalose transport via PEP:Pyr PTS | Phosphoenolpyruvate [cytosol] + Trehalose [extracellular space] → Pyruvate [cytosol] + Alpha,alpha'-Trehalose 6-phosphate [cytosol] | several | 2.7.1.69 | - | -
Uracil transport in via proton symport | H+ [extracellular space] + Uracil [extracellular space] → H+ [cytosol] + Uracil [cytosol] | several | - | uraA [WP_010053778_1] | -
Urate permease | H+ [extracellular space] + Urate [extracellular space] ⇌ H+ [cytosol] + Urate [cytosol] | several | - | WP_015075730.1 | -
L-valine transport via ABC system | ATP [cytosol] + H2O [cytosol] + L-Valine [extracellular space] → ADP [cytosol] + H+ [cytosol] + Phosphate [cytosol] + L-Valine [cytosol] | several | - | QOS94_RS11945 [WP_010054383_1] and WP_010054385.1 and QOS94_RS11935 [WP_010054386_1] and QOS94_RS11930 [WP_010054389_1] and WP_015075715.1 | -
Xanthine transport in via proton symport | H+ [extracellular space] + Xanthine [extracellular space] → H+ [cytosol] + Xanthine [cytosol] | several | - | WP_015075730.1 | -
Zinc transport via ABC system | ATP [cytosol] + H2O [cytosol] + Zinc [extracellular space] → ADP [cytosol] + H+ [cytosol] + Phosphate [cytosol] + Zinc [cytosol] | several | 3.6.3.5 | WP_015077926.1 or (QOS94_RS13960 [WP_010053928_1] and QOS94_RS13965 [WP_015075416_1] and QOS94_RS13955 [WP_035064660_1]) | -
D-ribose transport via ABC system | ATP [cytosol] + H2O [cytosol] + D-Ribose [extracellular space] → ADP [cytosol] + H+ [cytosol] + Phosphate [cytosol] + D-Ribose [cytosol] | several | 3.6.3.17 | rbsD [WP_010051336_1] and QOS94_RS03190 [WP_010051340_1] and WP_015077334.1 and WP_015077335.1 | -
D ribose transport out via ABC system | ATP [cytosol] + H2O [cytosol] + D-Ribose [cytosol] → ADP [cytosol] + H+ [cytosol] + Phosphate [cytosol] + D-Ribose [extracellular space] | several | - | rbsD [WP_010051336_1] and QOS94_RS03190 [WP_010051340_1] and WP_015077334.1 and WP_015077335.1 | -

Genes: QOS94_RS11945, WP_010054385.1, QOS94_RS11935, QOS94_RS11930, WP_015075715.1, QOS94_RS12675, QOS94_RS05135, ptsP, QOS94_RS02845, WP_016356364.1, WP_015077398.1, WP_016356320.1, WP_016356323.1, WP_015077611.1, QOS94_RS11155, WP_015075866.1, QOS94_RS09205, QOS94_RS09200, QOS94_RS09190, QOS94_RS09195, WP_015075399.1, WP_015075400.1, QOS94_RS01220, QOS94_RS01230, WP_015077763.1, QOS94_RS09295, WP_016356524.1, opp3b, opp3C, QOS94_RS05275, QOS94_RS10405, eutH, WP_010053031.1, feoB, QOS94_RS02955, WP_015076621.1, WP_015077550.1, WP_010052709.1, WP_015077549.1, WP_015076939.1, WP_010050749.1, QOS94_RS05360, WP_015075542.1, QOS94_RS12410, WP_015075514.1, WP_015075128.1, WP_010054089.1, WP_015075901.1, WP_016356365.1, QOS94_RS11145, WP_010051168.1, QOS94_RS11140, WP_015075868.1, QOS94_RS06580, QOS94_RS06585, WP_015075734.1, QOS94_RS12965, QOS94_RS09340, WP_010049501.1, QOS94_RS09335, QOS94_RS02215, WP_015077545.1, QOS94_RS02210, WP_015075885.1, WP_015075110.1, QOS94_RS04610, WP_015077045.1, WP_015077046.1, WP_010053215.1, QOS94_RS02285, QOS94_RS11380, WP_010051010.1, WP_015075816.1, QOS94_RS03245, QOS94_RS03250, QOS94_RS03255, WP_015076773.1, mgtE, WP_016356285.1, WP_015077926.1, WP_015076480.1, WP_015076353.1, WP_015076693.1, pstB, QOS94_RS03990, pstC, WP_010051578.1, QOS94_RS14915, WP_015075485.1, WP_015075486.1, WP_015077814.1, rbsD, QOS94_RS03190, WP_015077334.1, WP_015077335.1, QOS94_RS08820, WP_015076337.1, QOS94_RS14035, WP_010053912.1, QOS94_RS14025, WP_015075404.1, WP_015076089.1, WP_015075472.1, WP_015075599.1, uraA, WP_015075730.1, QOS94_RS13960, QOS94_RS13965, QOS94_RS13955

Subsystem: Transport